A KEGG organism pathway
Organism: Kaistella daneshvariae (Prokaryotes > Bacteria > Bacteroidota > Kaistella)
Genes are placed on KEGG's reference pathway by orthology. The organism may not use every step.
Only part of this genome's gene assignments is listed here.

## Reaction sequence 1
Step 1: beta-D-Glucose 6-phosphate => D-Glucono-1,5-lactone 6-phosphate. beta-D-Glucose 6-phosphate + NADP+ <=> D-Glucono-1,5-lactone 6-phosphate + NADPH + H+ (R02736, EC 1.1.1.363, 1.1.1.49). Catalysed by glucose-6-phosphate 1-dehydrogenase: zwf (EIB71_01465). Alternatively: beta-D-Glucose 6-phosphate + NAD+ <=> D-Glucono-1,5-lactone 6-phosphate + NADH + H+ (R10907, EC 1.1.1.363). Catalysed by glucose-6-phosphate 1-dehydrogenase: zwf.
Step 2: D-Glucono-1,5-lactone 6-phosphate => 6-Phospho-D-gluconate. D-Glucono-1,5-lactone 6-phosphate + H2O <=> 6-Phospho-D-gluconate (R02035, EC 3.1.1.31). Catalysed by 6-phosphogluconolactonase: pgl (EIB71_01460).
Step 3: 6-Phospho-D-gluconate => D-Ribulose 5-phosphate. 6-Phospho-D-gluconate + NADP+ <=> D-Ribulose 5-phosphate + CO2 + NADPH + H+ (R01528, EC 1.1.1.44). Catalysed by 6-phosphogluconate dehydrogenase: gndA (EIB71_01470). Alternatively: 6-Phospho-D-gluconate + NAD+ <=> D-Ribulose 5-phosphate + CO2 + NADH + H+ (R10221, EC 1.1.1.343). Catalysed by 6-phosphogluconate dehydrogenase: gndA.
Step 4: D-Ribulose 5-phosphate <=> D-Xylulose 5-phosphate (R01529, EC 5.1.3.1). Catalysed by ribulose-phosphate 3-epimerase: EIB71_10100.
Step 5: From the product of step 3: D-Ribulose 5-phosphate <=> D-Ribose 5-phosphate. D-Ribose 5-phosphate <=> D-Ribulose 5-phosphate (R01056, EC 5.3.1.6). Catalysed by ribose 5-phosphate isomerase B: rpiB (EIB71_04610).
Step 6: D-Ribose 5-phosphate + D-Xylulose 5-phosphate <=> Sedoheptulose 7-phosphate + D-Glyceraldehyde 3-phosphate. Sedoheptulose 7-phosphate + D-Glyceraldehyde 3-phosphate <=> D-Ribose 5-phosphate + D-Xylulose 5-phosphate (R01641, EC 2.2.1.1). Catalysed by transketolase: EIB71_01385, EIB71_01390, tkt (EIB71_01475).
Step 7: Sedoheptulose 7-phosphate + D-Glyceraldehyde 3-phosphate <=> D-Erythrose 4-phosphate + D-Fructose 6-phosphate (R08575, EC 2.2.1.2). Catalysed by transaldolase: fsa (EIB71_08825).
Step 8: D-Erythrose 4-phosphate + D-Xylulose 5-phosphate <=> D-Fructose 6-phosphate + D-Glyceraldehyde 3-phosphate. D-Fructose 6-phosphate + D-Glyceraldehyde 3-phosphate <=> D-Erythrose 4-phosphate + D-Xylulose 5-phosphate (R01067, EC 2.2.1.1). Catalysed by transketolase: EIB71_01385, EIB71_01390, tkt.
Step 9: D-Fructose 6-phosphate <=> alpha-D-Glucose 6-phosphate. alpha-D-Glucose 6-phosphate <=> D-Fructose 6-phosphate (R13199, EC 5.3.1.9). Catalysed by glucose-6-phosphate isomerase: EIB71_05365.
Step 10: alpha-D-Glucose 6-phosphate <=> beta-D-Glucose 6-phosphate (R02739, EC 5.3.1.9). Catalysed by glucose-6-phosphate isomerase: EIB71_05365.

## Reaction sequence 2
Step 1: alpha-D-Glucose => alpha-D-Glucose 6-phosphate. ATP + alpha-D-Glucose <=> ADP + alpha-D-Glucose 6-phosphate (R01786, EC 2.7.1.2). Catalysed by glucokinase: EIB71_09665; glucokinase: EIB71_04280.
Step 2: alpha-D-Glucose 6-phosphate <=> D-Fructose 6-phosphate. Reaction R13199 (EIB71_05365), as in step 9 of reaction sequence 1.
Step 3: D-Fructose 6-phosphate => D-Fructose 1,6-bisphosphate. ATP + D-Fructose 6-phosphate <=> ADP + D-Fructose 1,6-bisphosphate (R00756, EC 2.7.1.11). Catalysed by 6-phosphofructokinase 1: pfkA (EIB71_08130).
Step 4: D-Fructose 1,6-bisphosphate <=> Glycerone phosphate + D-Glyceraldehyde 3-phosphate (R01068, EC 4.1.2.13). Catalysed by fructose-bisphosphate aldolase, class II: EIB71_04130.
Step 5: Glycerone phosphate <=> D-Glyceraldehyde 3-phosphate. D-Glyceraldehyde 3-phosphate <=> Glycerone phosphate (R01015, EC 5.3.1.1). Catalysed by triosephosphate isomerase (TIM): EIB71_09720.
Step 6: D-Glyceraldehyde 3-phosphate <=> 3-Phospho-D-glyceroyl phosphate. D-Glyceraldehyde 3-phosphate + Orthophosphate + NAD+ <=> 3-Phospho-D-glyceroyl phosphate + NADH + H+ (R01061, EC 1.2.1.12). Catalysed by glyceraldehyde 3-phosphate dehydrogenase (phosphorylating): gap (EIB71_08125).
Step 7: 3-Phospho-D-glyceroyl phosphate <=> 3-Phospho-D-glycerate. ATP + 3-Phospho-D-glycerate <=> ADP + 3-Phospho-D-glyceroyl phosphate (R01512, EC 2.7.2.3). Catalysed by phosphoglycerate kinase: EIB71_04605.
Step 8: 3-Phospho-D-glycerate <=> 2-Phospho-D-glycerate. 2-Phospho-D-glycerate <=> 3-Phospho-D-glycerate (R01518, EC 5.4.2.12). Catalysed by 2,3-bisphosphoglycerate-independent phosphoglycerate mutase: EIB71_10240.
Step 9: 2-Phospho-D-glycerate <=> Phosphoenolpyruvate. 2-Phospho-D-glycerate <=> Phosphoenolpyruvate + H2O (R00658, EC 4.2.1.11). Catalysed by enolase 1/2/3: EIB71_06400.
Step 10: Phosphoenolpyruvate => Pyruvate. ATP + Pyruvate <=> ADP + Phosphoenolpyruvate (R00200, EC 2.7.1.40). Catalysed by pyruvate kinase: pyk (EIB71_05955).

## Reaction sequence 3
Step 1: 2-Oxoglutarate + Enzyme N6-(lipoyl)lysine => [Dihydrolipoyllysine-residue succinyltransferase] S-succinyldihydrolipoyllysine. 2-Oxoglutarate + Thiamin diphosphate <=> 3-Carboxy-1-hydroxypropyl-ThPP + CO2 (R00621, EC 1.2.4.2). Catalysed by 2-oxoglutarate dehydrogenase E1 component: EIB71_00590. Then: 3-Carboxy-1-hydroxypropyl-ThPP + Enzyme N6-(lipoyl)lysine <=> [Dihydrolipoyllysine-residue succinyltransferase] S-succinyldihydrolipoyllysine + Thiamin diphosphate (R03316, EC 1.2.4.2). Catalysed by 2-oxoglutarate dehydrogenase E1 component: EIB71_00590. Alternatively: 2-Oxoglutarate + Enzyme N6-(lipoyl)lysine <=> [Dihydrolipoyllysine-residue succinyltransferase] S-succinyldihydrolipoyllysine + CO2 (R01700, EC 1.2.4.2). Catalysed by 2-oxoglutarate dehydrogenase E1 component: EIB71_00590.
Step 2: [Dihydrolipoyllysine-residue succinyltransferase] S-succinyldihydrolipoyllysine => Succinyl-CoA + Enzyme N6-(dihydrolipoyl)lysine. Succinyl-CoA + Enzyme N6-(dihydrolipoyl)lysine <=> CoA + [Dihydrolipoyllysine-residue succinyltransferase] S-succinyldihydrolipoyllysine (R02570, EC 2.3.1.61). Catalysed by 2-oxoglutarate dehydrogenase E2 component (dihydrolipoamide succinyltransferase): odhB (EIB71_00585), EIB71_09600.
Step 3: Enzyme N6-(dihydrolipoyl)lysine => Enzyme N6-(lipoyl)lysine. Enzyme N6-(dihydrolipoyl)lysine + NAD+ <=> Enzyme N6-(lipoyl)lysine + NADH + H+ (R07618, EC 1.8.1.4). Catalysed by dihydrolipoyl dehydrogenase: lpdA (EIB71_09000), lpdA (EIB71_10835).
Step 4: Succinyl-CoA <=> Succinate. ATP + Succinate + CoA <=> ADP + Orthophosphate + Succinyl-CoA (R00405, EC 6.2.1.5). Catalysed by succinyl-CoA synthetase alpha subunit: sucD (EIB71_02205); succinyl-CoA synthetase beta subunit: EIB71_06035.
Step 5: Succinate <=> Fumarate. Quinone + Succinate <=> Hydroquinone + Fumarate (R02164, EC 1.3.5.1). Catalysed by succinate dehydrogenase flavoprotein subunit: EIB71_06485; succinate dehydrogenase iron-sulfur subunit: EIB71_06490.
Step 6: Fumarate <=> (S)-Malate. (S)-Malate <=> Fumarate + H2O (R01082, EC 4.2.1.2). Catalysed by fumarate hydratase, class II: fumC (EIB71_05095).
Step 7: (S)-Malate => Oxaloacetate. (S)-Malate + NAD+ <=> Oxaloacetate + NADH + H+ (R00342, EC 1.1.1.37). Catalysed by malate dehydrogenase: EIB71_07300. Alternatively: (S)-Malate + Quinone <=> Oxaloacetate + Hydroquinone (R00361, EC 1.1.5.4). Catalysed by malate dehydrogenase (quinone): mqo (EIB71_08650).

## Reaction sequence 4
Step 1: Acetyl-CoA + Oxaloacetate <=> Citrate. Citrate + CoA <=> Acetyl-CoA + H2O + Oxaloacetate (R00351, EC 2.3.3.1). Catalysed by citrate synthase: EIB71_06405.
Step 2: Citrate => cis-Aconitate. Citrate <=> cis-Aconitate + H2O (R01325, EC 4.2.1.3). Catalysed by aconitate hydratase: EIB71_05530, acnA (EIB71_10800).
Step 3: cis-Aconitate => Isocitrate. Isocitrate <=> cis-Aconitate + H2O (R01900, EC 4.2.1.3). Catalysed by aconitate hydratase: EIB71_05530, acnA.
Step 4: Isocitrate => Glyoxylate. Isocitrate <=> Succinate + Glyoxylate (R00479, EC 4.1.3.1). Catalysed by isocitrate/methylisocitrate lyase: aceA (EIB71_08080).
Step 5: Acetyl-CoA + Glyoxylate <=> (S)-Malate. (S)-Malate + CoA <=> Acetyl-CoA + H2O + Glyoxylate (R00472, EC 2.3.3.9). Catalysed by malate synthase: aceB (EIB71_08075).
Step 6: (S)-Malate <=> Oxaloacetate. Reaction R00342 (EIB71_07300), as in step 7 of reaction sequence 3.

## Reaction sequence 5
Step 1: Glycine + Lipoylprotein <=> [Protein]-S8-aminomethyldihydrolipoyllysine + CO2 (R03425, EC 1.4.4.2). Catalysed by glycine cleavage system P protein (glycine dehydrogenase): gcvP (EIB71_08760).
Step 2: [Protein]-S8-aminomethyldihydrolipoyllysine + Tetrahydrofolate <=> Dihydrolipoylprotein + 5,10-Methylenetetrahydrofolate + Ammonia (R04125, EC 2.1.2.10). Catalysed by glycine cleavage system T protein (aminomethyltransferase): gcvT (EIB71_01220).
Step 3: Dihydrolipoylprotein => Lipoylprotein. Dihydrolipoylprotein + NAD+ <=> Lipoylprotein + NADH + H+ (R03815, EC 1.8.1.4). Catalysed by dihydrolipoyl dehydrogenase: lpdA.
Step 4: From the substrate of step 2: Glycine + Tetrahydrofolate => Ammonia + 5,10-Methylenetetrahydrofolate. Glycine + Tetrahydrofolate + NAD+ <=> 5,10-Methylenetetrahydrofolate + Ammonia + CO2 + NADH + H+ (R01221, EC 1.4.1.27). Catalysed by glycine cleavage system P protein (glycine dehydrogenase): gcvP; dihydrolipoyl dehydrogenase: lpdA; glycine cleavage system T protein (aminomethyltransferase): gcvT; glycine cleavage system H protein: gcvH (EIB71_07380).

## Reaction sequence 6
Step 1: Oxaloacetate + Acetyl-CoA <=> Citrate. Reaction R00351 (EIB71_06405), as in step 1 of reaction sequence 4.
Step 2: Citrate => Isocitrate. Reaction R01325 (EIB71_05530, acnA), as in step 2 of reaction sequence 4. Then: Reaction R01900 (EIB71_05530, acnA), as in step 3 of reaction sequence 4. Alternatively: Citrate <=> Isocitrate (R01324, EC 4.2.1.3). Catalysed by aconitate hydratase: EIB71_05530, acnA.
Step 3: Isocitrate => 2-Oxoglutarate. Isocitrate + NADP+ <=> Oxalosuccinate + NADPH + H+ (R01899, EC 1.1.1.42). Catalysed by isocitrate dehydrogenase: EIB71_11060. Then: Oxalosuccinate <=> 2-Oxoglutarate + CO2 (R00268, EC 1.1.1.42). Catalysed by isocitrate dehydrogenase: EIB71_11060. Alternatively: Isocitrate + NADP+ <=> 2-Oxoglutarate + CO2 + NADPH + H+ (R00267, EC 1.1.1.42). Catalysed by isocitrate dehydrogenase: EIB71_11060.

## Reaction sequence 7
Step 1: L-Serine => O-Acetyl-L-serine. L-Serine + Acetyl-CoA <=> O-Acetyl-L-serine + CoA (R00586, EC 2.3.1.30). Catalysed by serine O-acetyltransferase: EIB71_02545, EIB71_03505, EIB71_07295.
Step 2: O-Acetyl-L-serine + Hydrogen sulfide => L-Cysteine. O-Acetyl-L-serine + Hydrogen sulfide <=> L-Cysteine + Acetate (R00897, EC 2.5.1.47). Catalysed by cysteine synthase: cysK (EIB71_07290).

## Reaction sequence 8 (genes listed for only part of it)
Step 1: CO2 + D-Ribulose 1,5-bisphosphate => 3-Phospho-D-glycerate. Reaction R00024.
Step 2: 3-Phospho-D-glycerate <=> 3-Phospho-D-glyceroyl phosphate. Reaction R01512 (EIB71_04605), as in step 7 of reaction sequence 2.
Step 3: 3-Phospho-D-glyceroyl phosphate <=> D-Glyceraldehyde 3-phosphate. Reaction R01061 (gap), as in step 6 of reaction sequence 2.
Step 4: D-Glyceraldehyde 3-phosphate <=> Glycerone phosphate. Reaction R01015 (EIB71_09720), as in step 5 of reaction sequence 2.
Step 5: D-Glyceraldehyde 3-phosphate + Glycerone phosphate <=> D-Fructose 1,6-bisphosphate. Reaction R01068 (EIB71_04130), as in step 4 of reaction sequence 2.
Step 6: D-Fructose 1,6-bisphosphate => D-Fructose 6-phosphate. D-Fructose 1,6-bisphosphate + H2O <=> D-Fructose 6-phosphate + Orthophosphate (R00762, EC 3.1.3.11). Catalysed by fructose-1,6-bisphosphatase I: EIB71_02145.
Step 7: D-Fructose 6-phosphate + D-Glyceraldehyde 3-phosphate <=> D-Erythrose 4-phosphate + D-Xylulose 5-phosphate. Reaction R01067 (EIB71_01385, EIB71_01390, tkt), as in step 8 of reaction sequence 1.
Step 8: D-Erythrose 4-phosphate + Glycerone phosphate => Sedoheptulose 1,7-bisphosphate. Sedoheptulose 1,7-bisphosphate <=> Glycerone phosphate + D-Erythrose 4-phosphate (R01829, EC 4.1.2.13). Catalysed by fructose-bisphosphate aldolase, class II: EIB71_04130.
Step 9: From the product of step 7: D-Erythrose 4-phosphate + D-Fructose 6-phosphate <=> Sedoheptulose 7-phosphate + D-Glyceraldehyde 3-phosphate. Reaction R08575 (fsa), as in step 7 of reaction sequence 1.
Step 10: From the product of step 8: Sedoheptulose 1,7-bisphosphate => Sedoheptulose 7-phosphate. Reaction R01845.
Step 11: Sedoheptulose 7-phosphate + D-Glyceraldehyde 3-phosphate <=> D-Ribose 5-phosphate + D-Xylulose 5-phosphate. Reaction R01641 (EIB71_01385, EIB71_01390, tkt), as in step 6 of reaction sequence 1.
Step 12: D-Ribose 5-phosphate <=> D-Ribulose 5-phosphate. Reaction R01056 (rpiB), as in step 5 of reaction sequence 1.
Step 13: From the product of step 11: D-Xylulose 5-phosphate <=> D-Ribulose 5-phosphate. Reaction R01529 (EIB71_10100), as in step 4 of reaction sequence 1.
Step 14: D-Ribulose 5-phosphate => D-Ribulose 1,5-bisphosphate. Reaction R01523.

## Reaction sequence 9 (genes listed for only part of it)
Step 1: 3-Phospho-D-glycerate => 3-Phosphonooxypyruvate. 3-Phospho-D-glycerate + NAD+ <=> 3-Phosphonooxypyruvate + NADH + H+ (R01513, EC 1.1.1.95). Catalysed by D-3-phosphoglycerate dehydrogenase / 2-oxoglutarate reductase: EIB71_05500, EIB71_09030.
Step 2: 3-Phosphonooxypyruvate => O-Phospho-L-serine. O-Phospho-L-serine + 2-Oxoglutarate <=> 3-Phosphonooxypyruvate + L-Glutamate (R04173, EC 2.6.1.52). Catalysed by phosphoserine aminotransferase: serC (EIB71_09035).
Step 3: O-Phospho-L-serine => L-Serine. Reaction R00582.

## Reaction sequence 10 (genes listed for only part of it)
Step 1: Phosphoenolpyruvate => Oxaloacetate. Orthophosphate + Oxaloacetate <=> H2O + Phosphoenolpyruvate + CO2 (R00345, EC 4.1.1.31). Catalysed by phosphoenolpyruvate carboxylase: EIB71_00915.
Step 2: Oxaloacetate <=> L-Aspartate. Reaction R00355.
Step 3: L-Aspartate <=> Oxaloacetate. Reaction R00355.
Step 4: Oxaloacetate => Phosphoenolpyruvate. ATP + Oxaloacetate <=> ADP + Phosphoenolpyruvate + CO2 (R00341, EC 4.1.1.49). Catalysed by phosphoenolpyruvate carboxykinase (ATP): pckA (EIB71_03385).

## Reaction sequence 11 (genes listed for only part of it)
Step 1: Propanoyl-CoA => (S)-Methylmalonyl-CoA. Reaction R01859.
Step 2: (S)-Methylmalonyl-CoA => (R)-Methylmalonyl-CoA. (R)-Methylmalonyl-CoA <=> (S)-Methylmalonyl-CoA (R02765, EC 5.1.99.1). Catalysed by methylmalonyl-CoA/ethylmalonyl-CoA epimerase: mce (EIB71_08570).
Step 3: (R)-Methylmalonyl-CoA <=> Succinyl-CoA (R00833, EC 5.4.99.2). Catalysed by methylmalonyl-CoA mutase: EIB71_05070, EIB71_11200.

## Further reactions
  Acetyl-CoA => Malonyl-CoA. ATP + Acetyl-CoA + HCO3- <=> ADP + Orthophosphate + Malonyl-CoA (R00742, EC 6.4.1.2). Catalysed by acetyl-CoA carboxylase, biotin carboxylase subunit: accC (EIB71_06930); acetyl-CoA carboxylase carboxyl transferase subunit alpha: EIB71_06965; acetyl-CoA carboxylase carboxyl transferase subunit beta: accD (EIB71_04125); acetyl-CoA carboxylase biotin carboxyl carrier protein: accB (EIB71_06925).
  Crotonoyl-CoA <=> (S)-3-Hydroxybutanoyl-CoA. (S)-3-Hydroxybutanoyl-CoA <=> Crotonoyl-CoA + H2O (R03026, EC 4.2.1.150). Catalysed by short-chain-enoyl-CoA hydratase: EIB71_05560.
  (S)-3-Hydroxybutanoyl-CoA <=> Acetoacetyl-CoA. (S)-3-Hydroxybutanoyl-CoA + NAD+ <=> Acetoacetyl-CoA + NADH + H+ (R01975, EC 1.1.1.35). Catalysed by 3-hydroxyacyl-CoA dehydrogenase: EIB71_11245.
  Acetoacetyl-CoA <=> Acetyl-CoA. 2 Acetyl-CoA <=> CoA + Acetoacetyl-CoA (R00238, EC 2.3.1.9). Catalysed by acetyl-CoA C-acetyltransferase: EIB71_11150.
  (2S)-Ethylmalonyl-CoA <=> (2R)-Ethylmalonyl-CoA (R09979, EC 5.1.99.1). Catalysed by methylmalonyl-CoA/ethylmalonyl-CoA epimerase: mce.
  Hydrogen peroxide => Oxygen. 2 Hydrogen peroxide <=> Oxygen + 2 H2O (R00009, EC 1.11.1.6). Catalysed by catalase: EIB71_01360, EIB71_05565, EIB71_11125.
  Glycine => L-Serine. 5,10-Methylenetetrahydrofolate + Glycine + H2O <=> Tetrahydrofolate + L-Serine (R00945, EC 2.1.2.1). Catalysed by glycine hydroxymethyltransferase: EIB71_02655.
  Coenzyme M 7-mercaptoheptanoylthreonine-phosphate heterodisulfide => Coenzyme B + Coenzyme M. Coenzyme M 7-mercaptoheptanoylthreonine-phosphate heterodisulfide + Dihydromethanophenazine <=> Coenzyme B + Coenzyme M + Methanophenazine (R04540, EC 1.8.98.1). Catalysed by heterodisulfide reductase subunit D: EIB71_05390.
  Acetate => Acetyl-CoA. ATP + Acetate + CoA <=> AMP + Diphosphate + Acetyl-CoA (R00235, EC 6.2.1.1). Catalysed by acetyl-CoA synthetase: acs (EIB71_08865).
  10-Formyltetrahydrofolate => 5,10-Methenyltetrahydrofolate. 5,10-Methenyltetrahydrofolate + H2O <=> 10-Formyltetrahydrofolate + H+ (R01655, EC 3.5.4.9). Catalysed by methylenetetrahydrofolate dehydrogenase (NADP+) / methenyltetrahydrofolate cyclohydrolase: EIB71_05360.
  5,10-Methenyltetrahydrofolate => 5,10-Methylenetetrahydrofolate. 5,10-Methylenetetrahydrofolate + NADP+ <=> 5,10-Methenyltetrahydrofolate + NADPH (R01220, EC 1.5.1.5). Catalysed by methylenetetrahydrofolate dehydrogenase (NADP+) / methenyltetrahydrofolate cyclohydrolase: EIB71_05360.
  D-Ribose 5-phosphate <=> 5-Phospho-alpha-D-ribose 1-diphosphate. ATP + D-Ribose 5-phosphate <=> AMP + 5-Phospho-alpha-D-ribose 1-diphosphate (R01049, EC 2.7.6.1). Catalysed by ribose-phosphate pyrophosphokinase: prs (EIB71_04770).
  (Z)-But-2-ene-1,2,3-tricarboxylate <=> (2S,3R)-3-Hydroxybutane-1,2,3-tricarboxylate. (2S,3R)-3-Hydroxybutane-1,2,3-tricarboxylate <=> (Z)-But-2-ene-1,2,3-tricarboxylate + H2O (R04425, EC 4.2.1.99). Catalysed by aconitate hydratase A / 2-methylisocitrate dehydratase: EIB71_05530, acnA.
  Pyruvate => Acetyl-CoA. Pyruvate + CoA + NAD+ <=> Acetyl-CoA + CO2 + NADH + H+ (R00209, EC 1.2.1.104). Catalysed by pyruvate dehydrogenase E1 component subunit alpha: pdhA (EIB71_10000); pyruvate dehydrogenase E1 component subunit beta: EIB71_08205; dihydrolipoyl dehydrogenase: lpdA; pyruvate dehydrogenase E2 component (dihydrolipoyllysine-residue acetyltransferase): EIB71_10005.
  (S)-3-Hydroxybutanoyl-CoA <=> Acetoacetyl-CoA. (S)-3-Hydroxybutanoyl-CoA + NADP+ <=> Acetoacetyl-CoA + NADPH + H+ (R01976, EC 1.1.1.157). Catalysed by 3-hydroxybutyryl-CoA dehydrogenase: EIB71_06665, EIB71_11390.
  2-Oxoglutarate => Succinyl-CoA. 2-Oxoglutarate + CoA + NAD+ <=> Succinyl-CoA + CO2 + NADH + H+ (R08549, EC 1.2.1.105). Catalysed by 2-oxoglutarate dehydrogenase E1 component: EIB71_00590; dihydrolipoyl dehydrogenase: lpdA; 2-oxoglutarate dehydrogenase E2 component (dihydrolipoamide succinyltransferase): odhB, EIB71_09600.
  alpha-D-Glucose 6-phosphate <=> beta-D-Fructose 6-phosphate (R02740, EC 5.3.1.9). Catalysed by glucose-6-phosphate isomerase: EIB71_05365.
  L-Serine => Ammonia + Pyruvate. L-Serine <=> Pyruvate + Ammonia (R00220, EC 4.3.1.17). Catalysed by L-serine dehydratase: EIB71_09680.
  Links beta-D-Glucose and D-Glucono-1,5-lactone. beta-D-Glucose + NAD+ <=> D-Glucono-1,5-lactone + NADH + H+ (R01520, EC 1.1.1.47). Catalysed by glucose 1-dehydrogenase: EIB71_08665.
  Links beta-D-Glucose and D-Glucono-1,5-lactone. beta-D-Glucose + NADP+ <=> D-Glucono-1,5-lactone + NADPH + H+ (R01521, EC 1.1.1.47). Catalysed by glucose 1-dehydrogenase: EIB71_08665.

Name of this pathway: Carbon metabolism - Kaistella daneshvariae
KEGG pathway kda01200
Class: Pathway map

Carbon metabolism is the most basic aspect of life. This map presents an overall view of central carbon metabolism, where the number of carbons is shown for each compound denoted by a circle, excluding a cofactor (CoA, CoM, THF, or THMPT) that is replaced by an asterisk. The map contains carbon utilization pathways of glycolysis (map00010), pentose phosphate pathway (map00030), and citrate cycle (map00020), and six known carbon fixation pathways (map00710 and map00720) as well as some pathways of methane metabolism (map00680). The six carbon fixation pathways are: (1) reductive pentose phosphate cycle (Calvin cycle) in plants and cyanobacteria that perform oxygenic photosynthesis, (2) reductive citrate cycle in photosynthetic green sulfur bacteria and some chemolithoautotrophs, (3) 3-hydroxypropionate bi-cycle in photosynthetic green nonsulfur bacteria, two variants of 4-hydroxybutyrate pathways in Crenarchaeota called (4) hydroxypropionate-hydroxybutyrate cycle and (5) dicarboxylate-hydroxybutyrate cycle, and (6) reductive acetyl-CoA pathway in methanogenic bacteria.

## Modules complete in this genome
  Cysteine biosynthesis, serine => cysteine (M00021)
  Citrate cycle, first carbon oxidation, oxaloacetate => 2-oxoglutarate (M00010)
  Citrate cycle, second carbon oxidation, 2-oxoglutarate => oxaloacetate (M00011)
  Glyoxylate cycle (M00012)
  Glycolysis, core module involving three-carbon compounds (M00002)
  Pentose phosphate pathway (Pentose phosphate cycle) (M00004)
  PRPP biosynthesis, ribose-5P => PRPP (M00005)
  Pentose phosphate pathway, oxidative phase, glucose-6P => ribulose-5P (M00006)
  Glycolysis (Embden-Meyerhof pathway), glucose => pyruvate (M00001)
  Pentose phosphate pathway, non-oxidative phase, fructose-6P => ribose-5P (M00007)
  Glycine cleavage system (M00621)
  CAM (Crassulacean acid metabolism), dark (M00168)
  Pyruvate oxidation, pyruvate => acetyl-CoA (M00307)
